Acyl-CoA hydrolysis in Homo sapiens
Subsystem of blankName (saracardoso/Metabolic_Models), a genome-scale metabolic model of Homo sapiens. It holds 62 reactions and 8 genes.

1. MAR00154, EC 3.1.2.2
   H2O + propanoyl-CoA => CoA + H+ + propanoate  (cytosol)
   Genes: ACOT7 or ACOT2 or ACOT9 or BAAT or ACOT4 or ACOT1 or ACOT6
   Evidence: PMID 11013297, 11013297 Closed in the default model.

2. MAR00189, EC 3.1.2.2
   H2O + lauroyl-CoA => CoA + H+ + lauric acid  (cytosol)
   Genes: ACOT7 or ACOT2 or BAAT or ACOT4 or ACOT1 or ACOT6 Closed in the default model.

3. MAR00193, EC 3.1.2.2
   H2O + tridecanoyl-CoA => CoA + H+ + tridecylic acid  (cytosol)
   Genes: ACOT7 or ACOT2 or BAAT or ACOT4 or ACOT1 or ACOT6 Closed in the default model.

4. MAR00197, EC 3.1.2.2
   H2O + myristoyl-CoA => CoA + H+ + myristic acid  (cytosol)
   Genes: ACOT7 or ACOT2 or BAAT or ACOT4 or ACOT1 or ACOT6 Closed in the default model.

5. MAR00201, EC 3.1.2.2
   (9E)-tetradecenoyl-CoA + H2O => (9E)-tetradecenoic acid + CoA + H+  (cytosol)
   Genes: ACOT7 or ACOT2 or BAAT or ACOT4 or ACOT1 or ACOT6 Closed in the default model.

6. MAR00206, EC 3.1.2.2
   (7Z)-tetradecenoyl-CoA + H2O => (7Z)-tetradecenoic acid + CoA + H+  (cytosol)
   Genes: ACOT7 or ACOT2 or BAAT or ACOT4 or ACOT1 or ACOT6 Closed in the default model.

7. MAR00210, EC 3.1.2.2
   5-tetradecenoyl-CoA + H2O => CoA + H+ + physeteric acid  (cytosol)
   Genes: ACOT7 or ACOT2 or BAAT or ACOT4 or ACOT1 or ACOT6 Closed in the default model.

8. MAR00214, EC 3.1.2.2
   H2O + pentadecanoyl-CoA => CoA + H+ + pentadecylic acid  (cytosol)
   Genes: ACOT7 or ACOT2 or BAAT or ACOT4 or ACOT1 or ACOT6 Closed in the default model.

9. MAR00223, EC 3.1.2.2
   H2O + palmitoyl-CoA => CoA + H+ + palmitate  (cytosol)
   Genes: ACOT7 or ACOT2 or BAAT or ACOT4 or ACOT1 or ACOT6 Closed in the default model.

10. MAR00230, EC 3.1.2.2
   H2O + palmitoleoyl-CoA => CoA + H+ + palmitolate  (cytosol)
   Genes: ACOT7 or ACOT2 or BAAT or ACOT4 or ACOT1 or ACOT6 Closed in the default model.

11. MAR00234, EC 3.1.2.2
   7-hexadecenoyl-CoA + H2O => 7-palmitoleic acid + CoA + H+  (cytosol)
   Genes: ACOT7 or ACOT2 or BAAT or ACOT4 or ACOT1 or ACOT6 Closed in the default model.

12. MAR00238, EC 3.1.2.2
   H2O + heptadecanoyl-CoA => CoA + H+ + margaric acid  (cytosol)
   Genes: ACOT7 or ACOT2 or BAAT or ACOT4 or ACOT1 or ACOT6 Closed in the default model.

13. MAR00242, EC 3.1.2.2
   (10Z)-heptadecenoyl-CoA + H2O => (10Z)-heptadecenoic acid + CoA + H+  (cytosol)
   Genes: ACOT7 or ACOT2 or BAAT or ACOT4 or ACOT1 or ACOT6 Closed in the default model.

14. MAR00246, EC 3.1.2.2
   9-heptadecenoyl-CoA + H2O => 9-heptadecylenic acid + CoA + H+  (cytosol)
   Genes: ACOT7 or ACOT2 or BAAT or ACOT4 or ACOT1 or ACOT6 Closed in the default model.

15. MAR00250, EC 3.1.2.2
   H2O + stearoyl-CoA => CoA + H+ + stearate  (cytosol)
   Genes: ACOT7 or ACOT2 or BAAT or ACOT4 or ACOT1 or ACOT6
   Evidence: PMID 10092594, 9153233, 16103133, 16940157, 16103133, 16940157, 10578051, 16103133, 16940157, 16103133, 16940157, 16103133, 16940157, 16940157 Closed in the default model.

16. MAR00256, EC 3.1.2.2
   (13Z)-octadecenoyl-CoA + H2O => (13Z)-octadecenoic acid + CoA + H+  (cytosol)
   Genes: ACOT7 or ACOT2 or BAAT or ACOT4 or ACOT1 or ACOT6 Closed in the default model.

17. MAR00260, EC 3.1.2.2
   cis-vaccenoyl-CoA + H2O => cis-vaccenic acid + CoA + H+  (cytosol)
   Genes: ACOT7 or ACOT2 or BAAT or ACOT4 or ACOT1 or ACOT6 Closed in the default model.

18. MAR00264, EC 3.1.2.2
   H2O + oleoyl-CoA => CoA + H+ + oleate  (cytosol)
   Genes: ACOT7 or ACOT2 or BAAT or ACOT4 or ACOT1 or ACOT6 Closed in the default model.

19. MAR00268, EC 3.1.2.2
   (9E)-octadecenoyl-CoA + H2O => CoA + elaidate + H+  (cytosol)
   Genes: ACOT7 or ACOT2 or BAAT or ACOT4 or ACOT1 or ACOT6 Closed in the default model.

20. MAR00272, EC 3.1.2.2
   (7Z)-octadecenoyl-CoA + H2O => (7Z)-octadecenoic acid + CoA + H+  (cytosol)
   Genes: ACOT7 or ACOT2 or BAAT or ACOT4 or ACOT1 or ACOT6 Closed in the default model.

21. MAR00276, EC 3.1.2.2
   (6Z,9Z)-octadecadienoyl-CoA + H2O => (6Z,9Z)-octadecadienoic acid + CoA + H+  (cytosol)
   Genes: ACOT7 or ACOT2 or BAAT or ACOT4 or ACOT1 or ACOT6 Closed in the default model.

22. MAR00280, EC 3.1.2.2
   H2O + nonadecanoyl-CoA => CoA + H+ + nonadecylic acid  (cytosol)
   Genes: ACOT7 or ACOT2 or BAAT or ACOT4 or ACOT1 or ACOT6 Closed in the default model.

23. MAR00284, EC 3.1.2.2
   eicosanoyl-CoA + H2O => CoA + eicosanoate + H+  (cytosol)
   Genes: ACOT7 or ACOT2 or BAAT or ACOT4 or ACOT1 or ACOT6
   Evidence: PMID 10092594, 9153233, 16103133, 16940157, 16103133, 16940157, 10578051, 16103133, 16940157, 16103133, 16940157, 16103133, 16940157, 16940157 Closed in the default model.

24. MAR00290, EC 3.1.2.2
   (13Z)-eicosenoyl-CoA + H2O => (13Z)-eicosenoic acid + CoA + H+  (cytosol)
   Genes: ACOT7 or ACOT2 or BAAT or ACOT4 or ACOT1 or ACOT6 Closed in the default model.

25. MAR00294, EC 3.1.2.2
   (11Z)-eicosenoyl-CoA + H2O => cis-gondoic acid + CoA + H+  (cytosol)
   Genes: ACOT7 or ACOT2 or BAAT or ACOT4 or ACOT1 or ACOT6 Closed in the default model.

26. MAR00298, EC 3.1.2.2
   9-eicosenoyl-CoA + H2O => 9-eicosenoic acid + CoA + H+  (cytosol)
   Genes: ACOT7 or ACOT2 or BAAT or ACOT4 or ACOT1 or ACOT6 Closed in the default model.

27. MAR00302, EC 3.1.2.2
   (8Z,11Z)-eicosadienoyl-CoA + H2O => 8,11-eicosadienoic acid + CoA + H+  (cytosol)
   Genes: ACOT7 or ACOT2 or BAAT or ACOT4 or ACOT1 or ACOT6 Closed in the default model.

28. MAR00306, EC 3.1.2.2
   (5Z,8Z,11Z)-eicosatrienoyl-CoA + H2O => CoA + H+ + mead acid  (cytosol)
   Genes: ACOT7 or ACOT2 or BAAT or ACOT4 or ACOT1 or ACOT6 Closed in the default model.

29. MAR00310, EC 3.1.2.2
   H2O + heneicosanoyl-CoA => CoA + H+ + henicosanoic acid  (cytosol)
   Genes: ACOT7 or ACOT2 or BAAT or ACOT4 or ACOT1 or ACOT6 Closed in the default model.

30. MAR00314, EC 3.1.2.2
   docosanoyl-CoA + H2O => behenic acid + CoA + H+  (cytosol)
   Genes: ACOT7 or ACOT2 or BAAT or ACOT4 or ACOT1 or ACOT6
   Evidence: PMID 10092594, 9153233, 16103133, 16940157, 16103133, 16940157, 10578051, 16103133, 16940157, 16103133, 16940157, 16103133, 16940157, 16940157 Closed in the default model.

31. MAR00320, EC 3.1.2.2
   (13Z)-docosenoyl-CoA + H2O => cis-erucic acid + CoA + H+  (cytosol)
   Genes: ACOT7 or ACOT2 or BAAT or ACOT4 or ACOT1 or ACOT6 Closed in the default model.

32. MAR00324, EC 3.1.2.2
   (11Z)-docosenoyl-CoA + H2O => cis-cetoleic acid + CoA + H+  (cytosol)
   Genes: ACOT7 or ACOT2 or BAAT or ACOT4 or ACOT1 or ACOT6 Closed in the default model.

33. MAR00328, EC 3.1.2.2
   H2O + tricosanoyl-CoA => CoA + H+ + tricosanoic acid  (cytosol)
   Genes: ACOT7 or ACOT2 or BAAT or ACOT4 or ACOT1 or ACOT6 Closed in the default model.

34. MAR00332, EC 3.1.2.2
   H2O + tetracosanoyl-CoA => CoA + H+ + lignocerate  (cytosol)
   Genes: ACOT7 or ACOT2 or BAAT or ACOT4 or ACOT1 or ACOT6
   Evidence: PMID 10092594, 9153233, 16103133, 16940157, 16103133, 16940157, 10578051, 16103133, 16940157, 16103133, 16940157, 16103133, 16940157, 16940157 Closed in the default model.

35. MAR00338, EC 3.1.2.2
   (15Z)-tetracosenoyl-CoA + H2O => CoA + H+ + nervonic acid  (cytosol)
   Genes: ACOT7 or ACOT2 or BAAT or ACOT4 or ACOT1 or ACOT6 Closed in the default model.

36. MAR00342, EC 3.1.2.2
   H2O + hexacosanoyl-CoA => cerotic acid + CoA + H+  (cytosol)
   Genes: ACOT7 or ACOT2 or BAAT or ACOT4 or ACOT1 or ACOT6 Closed in the default model.

37. MAR00346, EC 3.1.2.2
   H2O + hexacosenoyl-CoA => CoA + H+ + ximenic acid  (cytosol)
   Genes: ACOT7 or ACOT2 or BAAT or ACOT4 or ACOT1 or ACOT6 Closed in the default model.

38. MAR00350, EC 3.1.2.2
   H2O + linolenoyl-CoA => CoA + H+ + linolenate  (cytosol)
   Genes: ACOT7 or ACOT2 or BAAT or ACOT4 or ACOT1 or ACOT6 Closed in the default model.

39. MAR00354, EC 3.1.2.2
   (6Z,9Z,12Z,15Z)-octadecatetraenoyl-CoA + H2O => CoA + H+ + stearidonic acid  (cytosol)
   Genes: ACOT7 or ACOT2 or BAAT or ACOT4 or ACOT1 or ACOT6 Closed in the default model.

40. MAR00358, EC 3.1.2.2
   (8Z,11Z,14Z,17Z)-eicosatetraenoyl-CoA + H2O => CoA + H+ + omega-3-arachidonic acid  (cytosol)
   Genes: ACOT7 or ACOT2 or BAAT or ACOT4 or ACOT1 or ACOT6 Closed in the default model.

41. MAR00362, EC 3.1.2.2
   (5Z,8Z,11Z,14Z,17Z)-eicosapentaenoyl-CoA + H2O => CoA + EPA + H+  (cytosol)
   Genes: ACOT7 or ACOT2 or BAAT or ACOT4 or ACOT1 or ACOT6 Closed in the default model.

42. MAR00366, EC 3.1.2.2
   (7Z,10Z,13Z,16Z,19Z)-docosapentaenoyl-CoA + H2O => CoA + DPA + H+  (cytosol)
   Genes: ACOT7 or ACOT2 or BAAT or ACOT4 or ACOT1 or ACOT6 Closed in the default model.

43. MAR00370, EC 3.1.2.2
   (9Z,12Z,15Z,18Z,21Z)-tetracosapentaenoyl-CoA + H2O => (9Z,12Z,15Z,18Z,21Z)-TPA + CoA + H+  (cytosol)
   Genes: ACOT7 or ACOT2 or BAAT or ACOT4 or ACOT1 or ACOT6 Closed in the default model.

44. MAR00374, EC 3.1.2.2
   (6Z,9Z,12Z,15Z,18Z,21Z)-tetracosahexaenoyl-CoA + H2O => (6Z,9Z,12Z,15Z,18Z,21Z)-THA + CoA + H+  (cytosol)
   Genes: ACOT7 or ACOT2 or BAAT or ACOT4 or ACOT1 or ACOT6 Closed in the default model.

45. MAR00378, EC 3.1.2.2
   (4Z,7Z,10Z,13Z,16Z,19Z)-docosahexaenoyl-CoA + H2O => CoA + DHA + H+  (cytosol)
   Genes: ACOT7 or ACOT2 or BAAT or ACOT4 or ACOT1 or ACOT6 Closed in the default model.

46. MAR00382, EC 3.1.2.2
   (11Z,14Z,17Z)-eicosatrienoyl-CoA + H2O => (11Z,14Z,17Z)-eicosatrienoic acid + CoA + H+  (cytosol)
   Genes: ACOT7 or ACOT2 or BAAT or ACOT4 or ACOT1 or ACOT6 Closed in the default model.

47. MAR00386, EC 3.1.2.2
   13,16,19-docosatrienoyl-CoA + H2O => 13,16,19-docosatrienoic acid + CoA + H+  (cytosol)
   Genes: ACOT7 or ACOT2 or BAAT or ACOT4 or ACOT1 or ACOT6 Closed in the default model.

48. MAR00390, EC 3.1.2.2
   10,13,16,19-docosatetraenoyl-CoA + H2O => 10,13,16,19-docosatetraenoic acid + CoA + H+  (cytosol)
   Genes: ACOT7 or ACOT2 or BAAT or ACOT4 or ACOT1 or ACOT6 Closed in the default model.

49. MAR00394, EC 3.1.2.2
   12,15,18,21-tetracosatetraenoyl-CoA + H2O => 12,15,18,21-tetracosatetraenoic acid + CoA + H+  (cytosol)
   Genes: ACOT7 or ACOT2 or BAAT or ACOT4 or ACOT1 or ACOT6 Closed in the default model.

50. MAR00398, EC 3.1.2.2
   H2O + linoleoyl-CoA => CoA + H+ + linoleate  (cytosol)
   Genes: ACOT7 or ACOT2 or BAAT or ACOT4 or ACOT1 or ACOT6 Closed in the default model.

51. MAR00402, EC 3.1.2.2
   gamma-linolenoyl-CoA + H2O => CoA + gamma-linolenate + H+  (cytosol)
   Genes: ACOT7 or ACOT2 or BAAT or ACOT4 or ACOT1 or ACOT6 Closed in the default model.

52. MAR00406, EC 3.1.2.2
   dihomo-gamma-linolenoyl-CoA + H2O => CoA + dihomo-gamma-linolenate + H+  (cytosol)
   Genes: ACOT7 or ACOT2 or BAAT or ACOT4 or ACOT1 or ACOT6 Closed in the default model.

53. MAR00410, EC 3.1.2.2
   arachidonyl-CoA + H2O => arachidonate + CoA + H+  (cytosol)
   Genes: ACOT7 or ACOT2 or BAAT or ACOT4 or ACOT1 or ACOT6 Closed in the default model.

54. MAR00414, EC 3.1.2.2
   (7Z,10Z,13Z,16Z)-docosatetraenoyl-CoA + H2O => adrenic acid + CoA + H+  (cytosol)
   Genes: ACOT7 or ACOT2 or BAAT or ACOT4 or ACOT1 or ACOT6 Closed in the default model.

55. MAR00418, EC 3.1.2.2
   (9Z,12Z,15Z,18Z)-tetracosatetraenoyl-CoA + H2O => (9Z,12Z,15Z,18Z)-TTA + CoA + H+  (cytosol)
   Genes: ACOT7 or ACOT2 or BAAT or ACOT4 or ACOT1 or ACOT6 Closed in the default model.

56. MAR00422, EC 3.1.2.2
   (6Z,9Z,12Z,15Z,18Z)-tetracosapentaenoyl-CoA + H2O => (6Z,9Z,12Z,15Z,18Z)-TPA + CoA + H+  (cytosol)
   Genes: ACOT7 or ACOT2 or BAAT or ACOT4 or ACOT1 or ACOT6 Closed in the default model.

57. MAR00426, EC 3.1.2.2
   (4Z,7Z,10Z,13Z,16Z)-docosapentaenoyl-CoA + H2O => (4Z,7Z,10Z,13Z,16Z)-DPA + CoA + H+  (cytosol)
   Genes: ACOT7 or ACOT2 or BAAT or ACOT4 or ACOT1 or ACOT6 Closed in the default model.

58. MAR00430, EC 3.1.2.2
   (11Z,14Z)-eicosadienoyl-CoA + H2O => (11Z,14Z)-eicosadienoic acid + CoA + H+  (cytosol)
   Genes: ACOT7 or ACOT2 or BAAT or ACOT4 or ACOT1 or ACOT6 Closed in the default model.

59. MAR00434, EC 3.1.2.2
   (13Z,16Z)-docosadienoyl-CoA + H2O => (13Z,16Z)-docosadienoic acid + CoA + H+  (cytosol)
   Genes: ACOT7 or ACOT2 or BAAT or ACOT4 or ACOT1 or ACOT6 Closed in the default model.

60. MAR00438, EC 3.1.2.2
   10,13,16-docosatrienoyl-CoA + H2O => 10,13,16-docosatriynoic acid + CoA + H+  (cytosol)
   Genes: ACOT7 or ACOT2 or BAAT or ACOT4 or ACOT1 or ACOT6 Closed in the default model.

61. MAR03475, EC 3.1.2.27
   acetyl-CoA + H2O => acetate + CoA + H+  (peroxisome)
   Genes: ACOT8
   Evidence: PMID 10092594, 16756494 Closed in the default model.

62. MAR03477
   formyl-CoA + H2O => CoA + formate + H+  (cytosol)
   Evidence: PMID 9166898